Bacterial chemotaxis - Pseudomonas putida GB-1
KEGG pathway ppg02030
Organism: Pseudomonas putida GB-1 (Prokaryotes > Bacteria > other Gammaproteobacteria > Pseudomonas)
The steps and any description are KEGG's general ones. This genome's genes are matched to them by orthology.
Class: Cellular Processes > Cell motility

Interactions and regulation (reference wiring, genes placed by orthology)
PputGB1_3907 [cheA] activates PputGB1_3909 [cheY], PputGB1_3906 [cheB]/PputGB1_2144 [cheB]/PputGB1_3018 [cheBR] and PputGB1_0841 [cheV]/PputGB1_1670 [cheV]/PputGB1_3954 [cheV] by phosphorylation.
PputGB1_3906 [cheB]/PputGB1_2144 [cheB]/PputGB1_3018 [cheBR] activates and inhibits PputGB1_2920 [mcp] group (PputGB1_2920 [mcp], PputGB1_4653 [mcp], PputGB1_1660 [mcp], PputGB1_0340 [mcp], PputGB1_0343 [mcp], PputGB1_0629 [mcp], PputGB1_0818 [mcp], PputGB1_1397 [mcp], PputGB1_1880 [mcp], PputGB1_2526 [mcp], PputGB1_2365 [mcp], PputGB1_2268 [mcp], PputGB1_3184 [mcp], PputGB1_4190 [mcp], PputGB1_4443 [mcp], PputGB1_5070 [mcp], PputGB1_5071 [mcp]) and PputGB1_1653 [aer]/PputGB1_1888 [aer]/PputGB1_4027 [aer] by demethylation.
PputGB1_1653 [aer]/PputGB1_1888 [aer]/PputGB1_4027 [aer] activates the complex of PputGB1_3901 [cheW]/PputGB1_3902 [cheW] + PputGB1_3907 [cheA].
PputGB1_2920 [mcp] group activates the complex of PputGB1_3901 [cheW]/PputGB1_3902 [cheW] + PputGB1_3907 [cheA].
PputGB1_3909 [cheY] acts indirectly on the complex of PputGB1_3919 [fliN] + PputGB1_3920 [fliM] + PputGB1_3929 [fliG].
The complex of PputGB1_3919 [fliN] + PputGB1_3920 [fliM] + PputGB1_3929 [fliG] acts indirectly on the complex of PputGB1_3905 [motA]/PputGB1_4958 [motA] + PputGB1_4957 [motB]/PputGB1_3904 [motB].
PputGB1_2143 [cheR]/PputGB1_3953 [cheR]/PputGB1_3018 [cheBR] activates and inhibits PputGB1_2920 [mcp] group and PputGB1_1653 [aer]/PputGB1_1888 [aer]/PputGB1_4027 [aer] by methylation.
PputGB1_3908 [cheZ] inhibits PputGB1_3909 [cheY] by dephosphorylation.
PputGB1_3919 [fliN] inhibits PputGB1_3909 [cheY] by dephosphorylation.
D-Ribose activates PputGB1_3492 [rbsB].
Dipeptide activates PputGB1_0927 [dppA] group (PputGB1_0927 [dppA], PputGB1_0928 [dppA], PputGB1_0925 [dppA], PputGB1_5334 [dppA]).

Genes
PputGB1_2920: methyl-accepting chemotaxis sensory transducer [K03406]
PputGB1_4653: methyl-accepting chemotaxis sensory transducer [K03406]
PputGB1_1660: methyl-accepting chemotaxis sensory transducer [K03406]
PputGB1_0340: methyl-accepting chemotaxis sensory transducer [K03406]
PputGB1_0343: methyl-accepting chemotaxis sensory transducer [K03406]
PputGB1_0629: methyl-accepting chemotaxis sensory transducer with Cache sensor [K03406]
PputGB1_0818: methyl-accepting chemotaxis sensory transducer with Pas/Pac sensor [K03406]
PputGB1_1397: methyl-accepting chemotaxis sensory transducer [K03406]
PputGB1_1880: methyl-accepting chemotaxis sensory transducer with Cache sensor [K03406]
PputGB1_2526: methyl-accepting chemotaxis sensory transducer with Pas/Pac sensor [K03406]
PputGB1_2365: methyl-accepting chemotaxis sensory transducer [K03406]
PputGB1_2268: methyl-accepting chemotaxis sensory transducer [K03406]
PputGB1_3184: methyl-accepting chemotaxis sensory transducer [K03406]
PputGB1_4190: methyl-accepting chemotaxis sensory transducer [K03406]
PputGB1_4443: methyl-accepting chemotaxis sensory transducer with Cache sensor [K03406]
PputGB1_5070: methyl-accepting chemotaxis sensory transducer [K03406]
PputGB1_5071: methyl-accepting chemotaxis sensory transducer [K03406]
PputGB1_1653: methyl-accepting chemotaxis sensory transducer with Pas/Pac sensor [K03776]
PputGB1_1888: methyl-accepting chemotaxis sensory transducer with Pas/Pac sensor [K03776]
PputGB1_4027: methyl-accepting chemotaxis sensory transducer with Pas/Pac sensor [K03776]
PputGB1_3492: Monosaccharide-transporting ATPase [K10439]
PputGB1_0927: extracellular solute-binding protein family 5 [K12368]
PputGB1_0928: extracellular solute-binding protein family 5 [K12368]
PputGB1_0925: extracellular solute-binding protein family 5 [K12368]
PputGB1_5334: extracellular solute-binding protein family 5 [K12368]
PputGB1_3907: CheA signal transduction histidine kinase [K03407; EC 2.7.13.3]
PputGB1_3901: CheW protein [K03408]
PputGB1_3902: CheW protein [K03408]
PputGB1_3909: response regulator receiver protein [K03413]
PputGB1_3908: chemotaxis phosphatase, CheZ [K03414]
PputGB1_3906: response regulator receiver modulated CheB methylesterase [K03412; EC 3.1.1.61, 3.5.1.44]
PputGB1_2144: CheB methylesterase [K03412; EC 3.1.1.61, 3.5.1.44]
PputGB1_3018: signal transduction histidine kinase with CheB and CheR activity [K13924; EC 2.1.1.80, 3.1.1.61]
PputGB1_0841: response regulator receiver modulated CheW protein [K03415]
PputGB1_1670: response regulator receiver modulated CheW protein [K03415]
PputGB1_3954: response regulator receiver modulated CheW protein [K03415]
PputGB1_2143: MCP methyltransferase, CheR-type [K00575; EC 2.1.1.80]
PputGB1_3953: MCP methyltransferase, CheR-type [K00575; EC 2.1.1.80]
PputGB1_3929: flagellar motor switch protein FliG [K02410]
PputGB1_3920: flagellar motor switch protein FliM [K02416]
PputGB1_3919: flagellar motor switch protein FliN [K02417]
PputGB1_3905: MotA/TolQ/ExbB proton channel [K02556]
PputGB1_4958: flagellar motor MotA protein [K02556]
PputGB1_4957: OmpA/MotB domain protein [K02557]
PputGB1_3904: OmpA/MotB domain protein [K02557]
